Reactions with no subsystem in Collinsella stercoris DSM 13279
Subsystem of AGORA 1.03 Collinsella stercoris DSM 13279, a genome-scale metabolic model of Collinsella stercoris DSM 13279. It holds 2 reactions and 5 genes.

1. ATP synthase (four protons for one ATP) (ATPS4)
   ADP [cytosol] + 4 H+ [extracellular space] + phosphate [cytosol] -> ATP [cytosol] + H2O [cytosol] + 3 H+ [cytosol]
   Genes: 445975.6.peg.1496 and 445975.6.peg.1497 and 445975.6.peg.1498 and 445975.6.peg.1499 and 445975.6.peg.1503

2. biomass525
   0.0078094 acyl carrier protein + 0.092476 Peptidoglycan polymer (n subunits) + 0.50006 L-alanine + 0.0078094 S-Adenosyl-L-methionine + 0.28827 L-argininium(1+) + 0.23468 L-asparagine + 0.23468 L-aspartate(1-) + 40.1701 ATP + 0.0078094 calcium(2+) + 0.0078094 Chloride + 0.0078094 CoA + 0.0078094 Co2+ + 0.12988 CTP + 0.0078094 Cu2+ + 0.08898 L-cysteine + 0.011747 dATP + 0.011747 dCTP + 0.011747 dGTP + DNA replication + 0.011747 dTTP + 0.0078094 FAD + 0.0078094 Fe2+ + 0.0078094 Fe3+ + 0.25601 L-glutamine + 0.25601 L-glutamate(1-) + 0.5958 Glycine + 0.2091 GTP + 34.7965 H2O + 0.092623 L-histidine + 0.28255 L-isoleucine + 0.0078094 potassium + 0.43866 L-leucine + 0.33355 L-lysinium(1+) + 0.14934 L-methionine + 0.0078094 magnesium + 0.0078094 Mn2+ + 0.0078094 NAD+ + 0.0078094 NADP+ + 0.18056 L-phenylalanine + 0.21543 L-proline + Protein biosynthesis + 0.0078094 Pyridoxal 5-phosphate + 0.0078094 Riboflavin + RNA transcription + 0.2097 L-serine + 0.0078094 sulfate + 0.24665 L-threonine + 0.055157 L-tryptophan + 0.13425 L-tyrosine + 0.092476 Undecaprenyl diphosphate + 0.14027 UTP + 0.4116 L-valine + 0.0078094 Zinc -> 0.092476 Peptidoglycan polymer (n-1 subunits) + 40 ADP + 0.0078094 apoprotein + Produced biomass + 40 H+ + 39.9922 phosphate + 0.6024 Diphosphate  (cytosol)

Genes: 445975.6.peg.1496, 445975.6.peg.1497, 445975.6.peg.1498, 445975.6.peg.1499, 445975.6.peg.1503